Cardiolipin Biosynthesis CL(10:0/a-13:0/i-18:0/24:0) (SMP0179543)

Organism: Homo sapiens
Category: Metabolite Pathway / Metabolic

Summary:
Cardiolipin (CL) is an important component of the inner mitochondrial membrane where it constitutes about 20% of the total lipid composition. It is essential for the optimal function of numerous enzymes that are involved in mitochondrial energy metabolism (Wikipedia). Cardiolipin biosynthesis occurs mainly in the mitochondria, but there also exists an alternative synthesis route for CDP-diacylglycerol that takes place in the endoplasmic reticulum. This second route may supplement this pathway. All membrane-localized enzymes are coloured dark green in the image. First, dihydroxyacetone phosphate (or glycerone phosphate) from glycolysis is used by the cytosolic enzyme glycerol-3-phosphate dehydrogenase [NAD(+)] to synthesize sn-glycerol 3-phosphate. Second, the mitochondrial outer membrane enzyme glycerol-3-phosphate acyltransferase esterifies an acyl-group to the sn-1 position of sn-glycerol 3-phosphate to form 1-acyl-sn-glycerol 3-phosphate (lysophosphatidic acid or LPA). Third, the enzyme 1-acyl-sn-glycerol-3-phosphate acyltransferase converts LPA into phosphatidic acid (PA or 1,2-diacyl-sn-glycerol 3-phosphate) by esterifying an acyl-group to the sn-2 position of the glycerol backbone. PA is then transferred to the inner mitochondrial membrane to continue cardiolipin synthesis. Fourth, magnesium-dependent phosphatidate cytidylyltransferase catalyzes the conversion of PA into CDP-diacylglycerol. Fifth, CDP-diacylglycerol--glycerol-3-phosphate 3-phosphatidyltransferase synthesizes phosphatidylglycerophosphate (PGP). Sixth, phosphatidylglycerophosphatase and protein-tyrosine phosphatase dephosphorylates PGP to form phosphatidylglycerol (PG). Last, cardiolipin synthase catalyzes the synthesis of cardiolipin by transferring a phosphatidyl group from a second CDP-diacylglycerol to PG. It requires a divalent metal cation cofactor.

References:
PMID 16678169, PMID 21173190, PMID 22409430, PMID 18238778, PMID 16460752, PMID 24549054, PMID 7772607, PMID 14702039, PMID 17974005